bigg_example (MGXlab/DNNGIOR): Threonine and Lysine Metabolism
Organism: Helicobacter pylori UM084
12 reactions and 12 genes.
The model file names no subsystems; reactions are grouped by the subsystem or pathway that their identifiers have in BiGG, VMH, KEGG or MetaCyc, so a group may be only a fragment of its pathway.

reaction | equation | compartment | EC | gene rule | PMID
ASPK: Aspartate kinase | L-Aspartate + ATP ⇌ 4-Phospho-L-aspartate + ADP | cytosol | 2.7.2.4 | fig_1355530_3_peg_665_N203_06885 | -
ASAD: Aspartate-semialdehyde dehydrogenase | L-Aspartate 4-semialdehyde + Nicotinamide adenine dinucleotide phosphate + Phosphate ⇌ 4-Phospho-L-aspartate + H+ + Nicotinamide adenine dinucleotide phosphate - reduced | cytosol | 1.2.1.11 | fig_1355530_3_peg_709_N203_07135 | -
ATHRDHr: L-allo-threonine dehydrogenase | L-Allo-threonine + Nicotinamide adenine dinucleotide phosphate ⇌ L-2-Amino-3-oxobutanoate + H+ + Nicotinamide adenine dinucleotide phosphate - reduced | cytosol | 1.1.1.381 | fig_1355530_3_peg_1586_N203_04755 | -
HSDy: Homoserine dehydrogenase (NADPH) | L-Homoserine + Nicotinamide adenine dinucleotide phosphate ⇌ L-Aspartate 4-semialdehyde + H+ + Nicotinamide adenine dinucleotide phosphate - reduced | cytosol | 1.1.1.3 | fig_1355530_3_peg_744_N203_07320 | -
DHDPS: Dihydrodipicolinate synthase | L-Aspartate 4-semialdehyde + Pyruvate → 2,3-Dihydrodipicolinate + 2 H2O + H+ | cytosol | - | fig_1355530_3_peg_637_N203_01615 | -
DHDPRy: Dihydrodipicolinate reductase (NADPH) | 2,3-Dihydrodipicolinate + H+ + Nicotinamide adenine dinucleotide phosphate - reduced → Nicotinamide adenine dinucleotide phosphate + 2,3,4,5-Tetrahydrodipicolinate | cytosol | 1.3.1.26 | fig_1355530_3_peg_1341_N203_03560 | -
THDPS: Tetrahydrodipicolinate succinylase | H2O + Succinyl-CoA + 2,3,4,5-Tetrahydrodipicolinate → Coenzyme A + N-Succinyl-2-L-amino-6-oxoheptanedioate | cytosol | 2.3.1.117 | fig_1355530_3_peg_1468_N203_04175 | -
SDPTA: Succinyldiaminopimelate transaminase | 2-Oxoglutarate + N-Succinyl-LL-2,6-diaminoheptanedioate ⇌ L-Glutamate + N-Succinyl-2-L-amino-6-oxoheptanedioate | cytosol | 2.6.1.17 | fig_1355530_3_peg_1466_N203_04165 | -
HSK: Homoserine kinase | ATP + L-Homoserine → ADP + H+ + O-Phospho-L-homoserine | cytosol | 2.7.1.39 | fig_1355530_3_peg_601_N203_01425 | -
THRS: Threonine synthase | H2O + O-Phospho-L-homoserine → Phosphate + L-Threonine | cytosol | 4.2.3.1 | fig_1355530_3_peg_1298_N203_03345 | -
SDPDS: Succinyl-diaminopimelate desuccinylase | H2O + N-Succinyl-LL-2,6-diaminoheptanedioate → LL-2,6-Diaminoheptanedioate + Succinate | cytosol | 3.5.1.18 | fig_1355530_3_peg_99_N203_00475 | -
DAPE: Diaminopimelate epimerase | LL-2,6-Diaminoheptanedioate ⇌ Meso-2,6-Diaminoheptanedioate | cytosol | 5.1.1.7 | fig_1355530_3_peg_1402_N203_03865 | -